One subsystem of bin_6.draft (msysbio/microbetag), a genome-scale metabolic model of an organism or community that the file does not name: 81 reactions and 73 genes.
The model file names no subsystems; reactions are grouped by the subsystem or pathway that their identifiers have in BiGG, VMH, KEGG or MetaCyc, so a group may be only a fragment of its pathway.

1. XTP pyrophosphohydrolase, EC 3.6.1.-, 3.6.1.19, 3.6.1.66
   H2O + XTP => PPi + 2 H+ + XMP  (cytosol)
   Genes: bin_6.peg.2618

2. Xanthosine-5'-phosphate:L-glutamine amido-ligase (AMP-forming), EC 6.3.5.2
   H2O + ATP + L-Glutamine + XMP => PPi + AMP + L-Glutamate + 3 H+ + GMP  (cytosol)
   Genes: bin_6.peg.3956 or bin_6.peg.3956

3. Guanosine 5'-monophosphate phosphohydrolase, EC 3.1.3.5
   H2O + GMP => Phosphate + Guanosine  (cytosol)
   Genes: bin_6.peg.3979 or bin_6.peg.155 or bin_6.peg.1305 or bin_6.peg.17

4. guanosine:phosphate alpha-D-ribosyltransferase, EC 2.4.2.1, 2.4.2.15
   Phosphate + Guanosine <=> Guanine + Ribose 1-phosphate  (cytosol)
   Genes: bin_6.peg.2877

5. GMP:diphosphate 5-phospho-alpha-D-ribosyltransferase, EC 2.4.2.22, 2.4.2.7, 2.4.2.8
   PRPP + Guanine => PPi + H+ + GMP  (cytosol)
   Genes: bin_6.peg.645 or bin_6.peg.840

6. ATP:GMP phosphotransferase, EC 2.7.4.8
   ATP + H+ + GMP <=> ADP + GDP  (cytosol)
   Genes: bin_6.peg.3908

7. Deoxyguanosine:orthophosphate ribosyltransferase, EC 2.4.2.1, 2.4.2.4
   Phosphate + Deoxyguanosine <=> Guanine + deoxyribose-1-phosphate  (cytosol)
   Genes: bin_6.peg.2877

8. Guanine aminohydrolase, EC 3.5.4.3
   H2O + H+ + Guanine => NH3 + XAN  (cytosol)
   Genes: bin_6.peg.1259 or bin_6.peg.2613

9. hypoxanthine:NAD+ oxidoreductase, EC 1.17.1.4
   H2O + NAD + HYXN <=> NADH + H+ + XAN  (cytosol)
   Genes: bin_6.peg.1266 or bin_6.peg.2094 or bin_6.peg.1268 or bin_6.peg.1268

10. xanthine:NAD+ oxidoreductase, EC 1.1.1.204, 1.17.1.4
   H2O + NAD + XAN => NADH + H+ + Urate  (cytosol)
   Genes: (bin_6.peg.1266 and bin_6.peg.1268 and bin_6.peg.1268) or bin_6.peg.2094

11. Xanthosine ribohydrolase, EC 3.2.2.1, 3.2.2.8
   H2O + Xanthosine <=> D-Ribose + XAN  (cytosol)
   Genes: bin_6.peg.1021 or bin_6.peg.3733 or bin_6.peg.2477 or bin_6.peg.4932

12. Adenosine ribohydrolase, EC 3.2.2.1, 3.2.2.7, 3.2.2.8
   H2O + Adenosine <=> D-Ribose + Adenine  (cytosol)
   Genes: bin_6.peg.3608

13. Inosine ribohydrolase, EC 3.2.2.1, 3.2.2.2, 3.2.2.8
   H2O + Inosine <=> D-Ribose + HYXN  (cytosol)
   Genes: bin_6.peg.1021 or bin_6.peg.3733 or bin_6.peg.2477 or bin_6.peg.4932 or bin_6.peg.3608

14. Guanosine ribohydrolase, EC 3.2.2.1, 3.2.2.8
   H2O + Guanosine <=> D-Ribose + Guanine  (cytosol)
   Genes: bin_6.peg.1021 or bin_6.peg.3733 or bin_6.peg.2477 or bin_6.peg.4932

15. IMP:diphosphate phospho-D-ribosyltransferase, EC 2.4.2.8
   PRPP + HYXN => PPi + H+ + IMP  (cytosol)
   Genes: bin_6.peg.840

16. IMP:L-aspartate ligase (GDP-forming), EC 6.3.4.4
   GTP + L-Aspartate + IMP => Phosphate + GDP + 2 H+ + Adenylosuccinate  (cytosol)
   Genes: bin_6.peg.1935

17. N6-(1,2-dicarboxyethyl)AMP AMP-lyase (fumarate-forming), EC 4.3.2.2
   Adenylosuccinate <=> AMP + Fumarate  (cytosol)
   Genes: bin_6.peg.654 or bin_6.peg.654

18. 1-(5'-Phosphoribosyl)-5-amino-4-(N-succinocarboxamide)-imidazole AMP-lyase, EC 4.3.2.2
   SAICAR <=> H+ + Fumarate + AICAR  (cytosol)
   Genes: bin_6.peg.654

19. 1-(5'-Phosphoribosyl)-5-amino-4-imidazolecarboxamide:pyrophosphate phosphoribosyltransferase, EC 2.4.2.7
   PPi + H+ + AICAR <=> PRPP + 5-Amino-4-imidazolecarboxyamide  (cytosol)
   Genes: bin_6.peg.1214

20. AMP:diphosphate phospho-D-ribosyltransferase, EC 2.4.2.7, 2.4.2.8
   PRPP + Adenine => PPi + AMP + H+  (cytosol)
   Genes: bin_6.peg.1214

21. 5-phosphoribosylamine:diphosphate phospho-alpha-D-ribosyltransferase (glutamate-amidating), EC 2.4.2.14
   H2O + L-Glutamine + PRPP => PPi + L-Glutamate + H+ + 5-Phosphoribosylamine  (cytosol)
   Genes: bin_6.peg.3945

22. 5-Phospho-D-ribosylamine:glycine ligase (ADP-forming), EC 6.3.4.13
   ATP + Glycine + 5-Phosphoribosylamine => ADP + Phosphate + H+ + GAR  (cytosol)
   Genes: bin_6.peg.4319

23. 10-Formyltetrahydrofolate:5'-phosphoribosylglycinamide formyltransferase, EC 2.1.2.2
   10-Formyltetrahydrofolate + GAR <=> H+ + Tetrahydrofolate + N-Formyl-GAR  (cytosol)
   Genes: bin_6.peg.149

24. 10-Formyltetrahydrofolate:5'-phosphoribosyl-5-amino-4-imidazolecarboxamide formyltransferase, EC 2.1.2.3
   10-Formyltetrahydrofolate + AICAR <=> Tetrahydrofolate + FAICAR  (cytosol)
   Genes: bin_6.peg.2889

25. IMP 1,2-hydrolase (decyclizing), EC 2.1.2.3, 3.5.4.10
   H2O + IMP <=> FAICAR  (cytosol)
   Genes: bin_6.peg.2889

26. 5'-Phosphoribosylformylglycinamide:L-glutamine amido-ligase (ADP-forming), EC 6.3.5.3
   H2O + ATP + L-Glutamine + N-Formyl-GAR => ADP + Phosphate + L-Glutamate + H+ + 5'-Phosphoribosylformylglycinamidine  (cytosol)
   Genes: bin_6.peg.667 and bin_6.peg.661 and bin_6.peg.659

27. 2-(Formamido)-N1-(5-phosphoribosyl)acetamidine cyclo-ligase (ADP-forming), EC 6.3.3.1
   ATP + 5'-Phosphoribosylformylglycinamidine => ADP + Phosphate + H+ + AIR  (cytosol)
   Genes: bin_6.peg.151

28. 5-amino-1-(5-phospho-D-ribosyl)imidazole:carbon-dioxide ligase (ADP-forming), EC 6.3.4.18
   ATP + H2CO3 + AIR => ADP + Phosphate + H+ + 5-phosphoribosyl-5-carboxyaminoimidazole  (cytosol)
   Genes: bin_6.peg.1805

29. 5-carboxyamino-1-(5-phospho-D-ribosyl)imidazole carboxymutase, EC 5.4.99.18
   5-phosphoribosyl-5-carboxyaminoimidazole <=> 5'-Phosphoribosyl-4-carboxy-5-aminoimidazole  (cytosol)
   Genes: bin_6.peg.1806

30. 1-(5-Phosphoribosyl)-5-amino-4-carboxyimidazole:L-aspartate ligase (ADP-forming), EC 6.3.2.6
   ATP + L-Aspartate + 5'-Phosphoribosyl-4-carboxy-5-aminoimidazole => ADP + Phosphate + H+ + SAICAR  (cytosol)
   Genes: bin_6.peg.658

31. XMP:pyrophosphate phosphoribosyltransferase, EC 2.4.2.22, 2.4.2.8
   PRPP + XAN => PPi + H+ + XMP  (cytosol)
   Genes: bin_6.peg.645

32. Xanthosine 5'-phosphate phosphohydrolase, EC 3.1.3.5
   H2O + XMP => Phosphate + Xanthosine  (cytosol)
   Genes: bin_6.peg.3979 or bin_6.peg.155 or bin_6.peg.1305 or bin_6.peg.17

33. Xanthosine:orthophosphate ribosyltransferase, EC 2.4.2.-, 2.4.2.1
   Phosphate + Xanthosine <=> XAN + Ribose 1-phosphate  (cytosol)
   Genes: bin_6.peg.2877

34. inosine:phosphate alpha-D-ribosyltransferase, EC 2.4.2.1, 2.4.2.15
   Phosphate + Inosine <=> HYXN + Ribose 1-phosphate  (cytosol)
   Genes: bin_6.peg.2877

35. Deoxyinosine:orthophosphate ribosyltransferase, EC 2.4.2.1, 2.4.2.4
   Phosphate + Deoxyinosine <=> HYXN + deoxyribose-1-phosphate  (cytosol)
   Genes: bin_6.peg.2877

36. Deoxyadenosine:orthophosphate ribosyltransferase, EC 2.4.2.1
   Phosphate + Deoxyadenosine <=> Adenine + deoxyribose-1-phosphate  (cytosol)
   Genes: bin_6.peg.2877

37. Adenine aminohydrolase, EC 3.5.4.2
   H2O + H+ + Adenine => NH3 + HYXN  (cytosol)
   Genes: bin_6.peg.1256 or bin_6.peg.2614 or bin_6.peg.4928

38. AMP phosphoribohydrolase, EC 3.2.2.4
   H2O + AMP <=> ribose-5-phosphate + Adenine  (cytosol)
   Genes: bin_6.peg.162

39. Adenosine:phosphate alpha-D-ribosyltransferase, EC 2.4.2.1
   Phosphate + Adenosine <=> Adenine + Ribose 1-phosphate  (cytosol)
   Genes: bin_6.peg.2877

40. IMP:NAD+ oxidoreductase, EC 1.1.1.205
   H2O + NAD + IMP <=> NADH + H+ + XMP  (cytosol)
   Genes: bin_6.peg.3969

41. Inosine 5'-monophosphate phosphohydrolase, EC 3.1.3.5, 3.1.3.99
   H2O + IMP => Phosphate + Inosine  (cytosol)
   Genes: bin_6.peg.17 or bin_6.peg.1305 or bin_6.peg.3979 or bin_6.peg.155

42. guanosine-3',5'-bis(diphosphate) 3'-diphosphohydrolase, EC 3.1.7.2
   H2O + Guanosine 3',5'-bis(diphosphate) => PPi + GDP  (cytosol)
   Genes: bin_6.peg.3804 or bin_6.peg.3803

43. ATP:AMP phosphotransferase, EC 2.7.4.3
   ATP + AMP + H+ <=> 2 ADP  (cytosol)
   Genes: bin_6.peg.320

44. ATP:GDP phosphotransferase, EC 2.7.4.6
   ATP + GDP <=> ADP + GTP  (cytosol)
   Genes: bin_6.peg.3891

45. Adenosine 5'-monophosphate phosphohydrolase, EC 3.1.3.5
   H2O + AMP => Phosphate + Adenosine  (cytosol)
   Genes: bin_6.peg.1305 or bin_6.peg.17

46. Adenosine aminohydrolase, EC 3.5.4.4
   H2O + H+ + Adenosine => NH3 + Inosine  (cytosol)
   Genes: bin_6.peg.3613

47. Carbamoyl-phosphate:oxamate carbamoyltransferase, EC 2.1.3.5
   Carbamoylphosphate + Oxamate => Phosphate + Oxalurate  (cytosol)
   Genes: bin_6.peg.5003

48. ATP:IDP phosphotransferase, EC 2.7.4.6
   ATP + IDP <=> ADP + ITP  (cytosol)
   Genes: bin_6.peg.3891

49. Inosine 5'-triphosphate pyrophosphohydrolase, EC 3.6.1.-, 3.6.1.19, 3.6.1.8
   H2O + ITP => PPi + 2 H+ + IMP  (cytosol)
   Genes: bin_6.peg.2618

50. ADPribose ribophosphohydrolase, EC 3.6.1.-, 3.6.1.13, 3.6.1.21
   H2O + ADPribose => AMP + 2 H+ + ribose-5-phosphate  (cytosol)
   Genes: bin_6.peg.1452

51. 2'-Deoxyadenosine 5'-diphosphate:oxidized-thioredoxin 2'-oxidoreductase, EC 1.17.4.1
   ADP + trdrd => H2O + dADP + trdox  (cytosol)
   Genes: bin_6.peg.1893 or bin_6.peg.1892

52. ATP:dAMP phosphotransferase, EC 2.7.4.11, 2.7.4.3
   ATP + H+ + dAMP <=> ADP + dADP  (cytosol)
   Genes: bin_6.peg.320

53. dATP:pyruvate 2-O-phosphotransferase, EC 2.7.1.40
   Pyruvate + dATP <=> Phosphoenolpyruvate + H+ + dADP  (cytosol)
   Genes: bin_6.peg.1773

54. dGTP:pyruvate 2-O-phosphotransferase, EC 2.7.1.40
   Pyruvate + dGTP <=> Phosphoenolpyruvate + H+ + dGDP  (cytosol)
   Genes: bin_6.peg.1773

55. ATP:(d)GMP phosphotransferase, EC 2.7.4.12, 2.7.4.8
   ATP + H+ + dGMP <=> ADP + dGDP  (cytosol)
   Genes: bin_6.peg.3908

56. ATP:dGDP phosphotransferase, EC 2.7.4.6
   ATP + dGDP <=> ADP + dGTP  (cytosol)
   Genes: bin_6.peg.3891

57. 2'-Deoxyguanosine 5'-triphosphate diphosphohydrolase, EC 3.6.1.-, 3.6.1.19
   H2O + dGTP => PPi + 2 H+ + dGMP  (cytosol)
   Genes: bin_6.peg.361

58. 2'-Deoxyguanosine 5'-monophosphate phosphohydrolase, EC 3.1.3.5
   H2O + dGMP => Phosphate + Deoxyguanosine  (cytosol)
   Genes: bin_6.peg.3979 or bin_6.peg.155 or bin_6.peg.1305 or bin_6.peg.17

59. ATP:dADP phosphotransferase, EC 2.7.4.6
   ATP + dADP <=> ADP + dATP  (cytosol)
   Genes: bin_6.peg.3891

60. ATP:sulfate adenylyltransferase, EC 2.7.7.4
   ATP + Sulfate => PPi + APS  (cytosol)
   Genes: bin_6.peg.5327 or bin_6.peg.5326

61. ATP:adenylylsulfate 3'-phosphotransferase, EC 2.7.1.25
   ATP + APS => ADP + 3-phosphoadenylylsulfate + H+  (cytosol)
   Genes: bin_6.peg.5327

62. GTP:pyruvate 2-O-phosphotransferase, EC 2.7.1.40
   Pyruvate + GTP => GDP + Phosphoenolpyruvate + H+  (cytosol)
   Genes: bin_6.peg.1773

63. ATP:GTP 3'-diphosphotransferase, EC 2.7.6.5
   ATP + GTP => AMP + 2 H+ + Guanosine 5'-triphosphate,3'-diphosphate  (cytosol)
   Genes: bin_6.peg.3804 or bin_6.peg.3803

64. ATP diphosphate-lyase (cyclizing; 3',5'-cyclic-AMP-forming), EC 4.6.1.1
   ATP => PPi + H+ + cAMP  (cytosol)
   Genes: bin_6.peg.1912 or bin_6.peg.2801 or bin_6.peg.4815

65. Adenosine 3',5'-phosphate 5'-nucleotidohydrolase, EC 3.1.4.17, 3.1.4.53
   H2O + cAMP <=> AMP + H+  (cytosol)
   Genes: bin_6.peg.3114 or bin_6.peg.878

66. 2',3'-Cyclic AMP 3'-nucleotidohydrolase, EC 3.1.4.16
   H2O + 2',3'-Cyclic AMP => H+ + 3'-AMP  (cytosol)
   Genes: bin_6.peg.1066

67. (S)-ureidoglycolate urea-lyase (glyoxylate-forming), EC 4.3.2.3
   Ureidoglycolate <=> Glyoxalate + Urea  (cytosol)
   Genes: bin_6.peg.1289

68. Urea amidohydrolase, EC 3.5.1.5
   H2O + 2 H+ + Urea => CO2 + 2 NH3  (cytosol)
   Genes: (bin_6.peg.1002 and bin_6.peg.997 and bin_6.peg.996) or (bin_6.peg.1009 and bin_6.peg.995 and bin_6.peg.1007 and bin_6.peg.1006)

69. 2',3'-Cyclic GMP 3'-nucleotidohydrolase, EC 3.1.4.16
   H2O + 2',3'-Cyclic GMP => H+ + Gp  (cytosol)
   Genes: bin_6.peg.1066

70. GTP phosphohydrolase (vesicle-releasing), EC 3.6.1.15, 3.6.1.5, 3.6.5.1
   H2O + GTP => Phosphate + GDP + H+  (cytosol)
   Genes: bin_6.peg.4611

71. 2'-Deoxyadenosine 5'-monophosphate phosphohydrolase, EC 3.1.3.5
   H2O + dAMP => Phosphate + Deoxyadenosine  (cytosol)
   Genes: bin_6.peg.1305 or bin_6.peg.17 or bin_6.peg.3979 or bin_6.peg.155

72. Deoxyadenosine aminohydrolase, EC 3.5.4.4
   H2O + H+ + Deoxyadenosine => NH3 + Deoxyinosine  (cytosol)
   Genes: bin_6.peg.3613

73. GTP diphosphohydrolase (diphosphate-forming), EC 3.6.1.19, 3.6.1.8
   H2O + GTP => PPi + 2 H+ + GMP  (cytosol)
   Genes: bin_6.peg.361

74. 2'-Deoxyguanosine 5'-diphosphate:oxidized-thioredoxin 2'-oxidoreductase, EC 1.17.4.1
   GDP + trdrd => H2O + dGDP + trdox  (cytosol)
   Genes: bin_6.peg.1893 or bin_6.peg.1892 or bin_6.peg.3190 or bin_6.peg.3191

75. ATP diphosphohydrolase (diphosphate-forming), EC 3.6.1.8
   H2O + ATP => PPi + AMP + 2 H+  (cytosol)
   Genes: bin_6.peg.361

76. 5-Hydroxyisourate amidohydrolase, EC 3.5.2.17
   H2O + 5-Hydroxyisourate => H+ + 5-Hydroxy-2-oxo-4-ureido-2,5-dihydro-1H-imidazole-5-carboxylate  (cytosol)
   Genes: bin_6.peg.1269

77. 5-hydroxy-2-oxo-4-ureido-2,5-dihydro-1H-imidazole-5-carboxylate carboxy-lyase [(S)-allantoin-forming], EC 4.1.1.97
   H+ + 5-Hydroxy-2-oxo-4-ureido-2,5-dihydro-1H-imidazole-5-carboxylate => CO2 + (S)-(+)-allantoin  (cytosol)
   Genes: bin_6.peg.1271

78. (S)(+)-Allantoin amidohydrolase, EC 3.5.2.5
   H2O + (S)-(+)-allantoin => H+ + Allantoate  (cytosol)
   Genes: bin_6.peg.2164 or bin_6.peg.4218

79. rxn04457
   5-Hydroxy-2-oxo-4-ureido-2,5-dihydro-1H-imidazole-5-carboxylate => CO2 + (R)-Allantoin  (cytosol)

80. ATP:dIDP phosphotransferase, EC 2.7.4.6
   ATP + dIDP <=> ADP + dITP  (cytosol)
   Genes: bin_6.peg.3891

81. 2'-Deoxyinosine-5'-triphosphate pyrophosphohydrolase, EC 3.6.1.-, 3.6.1.19
   H2O + dITP => PPi + 2 H+ + dIMP  (cytosol)
   Genes: bin_6.peg.2618

Subsystem: Purine metabolism